A KEGG organism pathway
Organism: Corynebacterium qintianiae (Prokaryotes > Bacteria > Actinomycetota > Corynebacterium) (part 3 of 5)
Derived from the reference map by orthology, which does not show that the pathway is active here.

[Reaction sequence 35]
(1) Carbamoyl phosphate + L-Ornithine <=> L-Citrulline. Carbamoyl phosphate + L-Ornithine <=> Orthophosphate + L-Citrulline (R01398, EC 2.1.3.3). Catalysed by ornithine carbamoyltransferase: argF (G7Y29_05075).
(2) L-Citrulline + L-Aspartate <=> N-(L-Arginino)succinate. ATP + L-Citrulline + L-Aspartate <=> AMP + Diphosphate + N-(L-Arginino)succinate (R01954, EC 6.3.4.5). Catalysed by argininosuccinate synthase: G7Y29_05085.
(3) N-(L-Arginino)succinate <=> L-Arginine + Fumarate. N-(L-Arginino)succinate <=> Fumarate + L-Arginine (R01086, EC 4.3.2.1). Catalysed by argininosuccinate lyase: argH (G7Y29_05090).

[Reaction sequence 36]
(1) D-Fructose 6-phosphate <=> D-Mannose 6-phosphate. D-Mannose 6-phosphate <=> D-Fructose 6-phosphate (R00772, EC 5.3.1.8). Catalysed by mannose-6-phosphate isomerase: manA (G7Y29_00225).
(2) D-Mannose 6-phosphate <=> D-Mannose 1-phosphate (R01818, EC 5.4.2.8). Catalysed by phosphomannomutase: G7Y29_02495.
(3) D-Mannose 1-phosphate <=> GDP-mannose. GTP + D-Mannose 1-phosphate <=> Diphosphate + GDP-mannose (R00885, EC 2.7.7.13). Catalysed by mannose-1-phosphate guanylyltransferase: G7Y29_02475.

[Reaction sequence 37]
(1) L-Serine <=> O-Acetyl-L-serine. L-Serine + Acetyl-CoA <=> O-Acetyl-L-serine + CoA (R00586, EC 2.3.1.30). Catalysed by serine O-acetyltransferase: cysE (G7Y29_08805).
(2) O-Acetyl-L-serine + Hydrogen sulfide <=> L-Cysteine. O-Acetyl-L-serine + Hydrogen sulfide <=> L-Cysteine + Acetate (R00897, EC 2.5.1.47). Catalysed by cysteine synthase: cysK (G7Y29_08800).

[Reaction sequence 38]
(1) Acetyl-CoA <=> Acetyl phosphate. Acetyl-CoA + Orthophosphate <=> CoA + Acetyl phosphate (R00230, EC 2.3.1.8). Catalysed by phosphate acetyltransferase: pta (G7Y29_09455).
(2) Acetyl phosphate <=> Acetate. ATP + Acetate <=> ADP + Acetyl phosphate (R00315, EC 2.7.2.1). Catalysed by acetate kinase: G7Y29_09450.

[Reaction sequence 39]
(1) UDP-N-acetyl-alpha-D-glucosamine <=> UDP-N-acetyl-D-mannosamine (R00420, EC 5.1.3.14). Catalysed by UDP-N-acetylglucosamine 2-epimerase (non-hydrolysing): wecB (G7Y29_07870).
(2) UDP-N-acetyl-D-mannosamine <=> UDP-N-acetyl-D-mannosaminouronate. UDP-N-acetyl-D-mannosamine + 2 NAD+ + H2O <=> UDP-N-acetyl-D-mannosaminouronate + 2 NADH + 2 H+ (R03317, EC 1.1.1.336). Catalysed by UDP-N-acetyl-D-mannosaminuronic acid dehydrogenase: wecC (G7Y29_07860).

[Reaction sequence 40]
(1) UDP-glucose <=> UDP-alpha-D-galactose (R00291, EC 5.1.3.2). Catalysed by UDP-glucose 4-epimerase: galE (G7Y29_01305), galE (G7Y29_06280).
(2) UDP-alpha-D-galactose <=> UDP-alpha-D-galactofuranose (R00505, EC 5.4.99.9). Catalysed by UDP-galactopyranose mutase: glf (G7Y29_09995).

[Reaction sequence 41 (genes listed for only part of it)]
(1) L-Glutamate <=> L-Glutamyl-tRNA(Glu). tRNA(Glu) + L-Glutamate + ATP <=> L-Glutamyl-tRNA(Glu) + Diphosphate + AMP (R05578, EC 6.1.1.17). Catalysed by glutamyl-tRNA synthetase: gluQRS (G7Y29_00570), G7Y29_04670.
(2) L-Glutamyl-tRNA(Glu) <=> (S)-4-Amino-5-oxopentanoate. Reaction R04109 (G7Y29_01225), as in step 1 of reaction sequence 12.
(3) (S)-4-Amino-5-oxopentanoate <=> 5-Aminolevulinate. Reaction R02272 (hemL), as in step 2 of reaction sequence 12.
(4) 5-Aminolevulinate <=> Porphobilinogen. Reaction R00036 (hemB), as in step 3 of reaction sequence 12.
(5) Porphobilinogen <=> Hydroxymethylbilane. Reaction R00084 (hemC), as in step 4 of reaction sequence 12.
(6) Hydroxymethylbilane <=> Uroporphyrinogen III. Reaction R03165 (G7Y29_01235), as in step 5 of reaction sequence 12.
(7) Uroporphyrinogen III <=> Coproporphyrinogen III. Reaction R03197 (hemE), as in step 6 of reaction sequence 12.
(8) Coproporphyrinogen III <=> Protoporphyrinogen IX. Reaction R03220 or R06895. No gene is listed for this step.
(9) Protoporphyrinogen IX <=> Protoporphyrin. Protoporphyrinogen IX + 3 Oxygen <=> Protoporphyrin + 3 Hydrogen peroxide (R03222, EC 1.3.3.4). Catalysed by protoporphyrinogen/coproporphyrinogen III oxidase: G7Y29_01265.
(10) Protoporphyrin <=> Heme. Protoporphyrin + Fe2+ <=> Heme + 2 H+ (R00310, EC 4.98.1.1). Catalysed by protoporphyrin/coproporphyrin ferrochelatase: G7Y29_05555.

[Reaction sequence 42 (genes listed for only part of it)]
(1) GTP <=> 2,5-Diamino-6-(5-phospho-D-ribosylamino)pyrimidin-4(3H)-one. GTP + 4 H2O <=> Formate + 2,5-Diamino-6-(5-phospho-D-ribosylamino)pyrimidin-4(3H)-one + 2 Orthophosphate (R00425, EC 3.5.4.25). Catalysed by 3,4-dihydroxy 2-butanone 4-phosphate synthase / GTP cyclohydrolase II: G7Y29_05750.
(2) 2,5-Diamino-6-(5-phospho-D-ribosylamino)pyrimidin-4(3H)-one <=> 5-Amino-6-(5'-phosphoribosylamino)uracil. 2,5-Diamino-6-(5-phospho-D-ribosylamino)pyrimidin-4(3H)-one + H2O <=> 5-Amino-6-(5'-phosphoribosylamino)uracil + Ammonia (R03459, EC 3.5.4.26). Catalysed by diaminohydroxyphosphoribosylaminopyrimidine deaminase / 5-amino-6-(5-phosphoribosylamino)uracil reductase: ribD (G7Y29_05760).
(3) 5-Amino-6-(5'-phosphoribosylamino)uracil <=> 5-Amino-6-(5'-phospho-D-ribitylamino)uracil. 5-Amino-6-(5'-phospho-D-ribitylamino)uracil + NADP+ <=> 5-Amino-6-(5'-phosphoribosylamino)uracil + NADPH + H+ (R03458, EC 1.1.1.193). Catalysed by diaminohydroxyphosphoribosylaminopyrimidine deaminase / 5-amino-6-(5-phosphoribosylamino)uracil reductase: ribD.
(4) 5-Amino-6-(5'-phospho-D-ribitylamino)uracil <=> 5-Amino-6-(1-D-ribitylamino)uracil. Reaction R07280. No gene is listed for this step.
(5) New starting compound: D-Ribulose 5-phosphate <=> L-3,4-Dihydroxybutan-2-one 4-phosphate. D-Ribulose 5-phosphate <=> L-3,4-Dihydroxybutan-2-one 4-phosphate + Formate (R07281, EC 4.1.99.12). Catalysed by 3,4-dihydroxy 2-butanone 4-phosphate synthase / GTP cyclohydrolase II: G7Y29_05750.
(6) 5-Amino-6-(1-D-ribitylamino)uracil + L-3,4-Dihydroxybutan-2-one 4-phosphate <=> 6,7-Dimethyl-8-(D-ribityl)lumazine. 5-Amino-6-(1-D-ribitylamino)uracil + L-3,4-Dihydroxybutan-2-one 4-phosphate <=> 6,7-Dimethyl-8-(D-ribityl)lumazine + 2 H2O + Orthophosphate (R04457, EC 2.5.1.78). Catalysed by 6,7-dimethyl-8-ribityllumazine synthase: G7Y29_05745.
(7) 6,7-Dimethyl-8-(D-ribityl)lumazine <=> Riboflavin. 2 6,7-Dimethyl-8-(D-ribityl)lumazine <=> Riboflavin + 5-Amino-6-(1-D-ribitylamino)uracil (R00066, EC 2.5.1.9). Catalysed by riboflavin synthase: G7Y29_05755.
(8) Riboflavin <=> FMN. ATP + Riboflavin <=> ADP + FMN (R00549, EC 2.7.1.26). Catalysed by riboflavin kinase / FMN adenylyltransferase: G7Y29_06645.
(9) FMN <=> FAD. ATP + FMN <=> Diphosphate + FAD (R00161, EC 2.7.7.2). Catalysed by riboflavin kinase / FMN adenylyltransferase: G7Y29_06645.

[Reaction sequence 43 (genes listed for only part of it)]
(1) D-Glyceraldehyde 3-phosphate + Pyruvate <=> 1-Deoxy-D-xylulose 5-phosphate. Pyruvate + D-Glyceraldehyde 3-phosphate <=> 1-Deoxy-D-xylulose 5-phosphate + CO2 (R05636, EC 2.2.1.7). Catalysed by 1-deoxy-D-xylulose-5-phosphate synthase: G7Y29_06195.
(2) 1-Deoxy-D-xylulose 5-phosphate <=> 2-C-Methyl-D-erythritol 4-phosphate. 2-C-Methyl-D-erythritol 4-phosphate + NADP+ <=> 1-Deoxy-D-xylulose 5-phosphate + NADPH + H+ (R05688, EC 1.1.1.267). Catalysed by 1-deoxy-D-xylulose-5-phosphate reductoisomerase: G7Y29_06795.
(3) 2-C-Methyl-D-erythritol 4-phosphate <=> 4-(Cytidine 5'-diphospho)-2-C-methyl-D-erythritol. 2-C-Methyl-D-erythritol 4-phosphate + CTP <=> 4-(Cytidine 5'-diphospho)-2-C-methyl-D-erythritol + Diphosphate (R05633, EC 2.7.7.60). Catalysed by 2-C-methyl-D-erythritol 4-phosphate cytidylyltransferase: G7Y29_09090.
(4) 4-(Cytidine 5'-diphospho)-2-C-methyl-D-erythritol <=> 2-Phospho-4-(cytidine 5'-diphospho)-2-C-methyl-D-erythritol. 4-(Cytidine 5'-diphospho)-2-C-methyl-D-erythritol + ATP <=> 2-Phospho-4-(cytidine 5'-diphospho)-2-C-methyl-D-erythritol + ADP (R05634, EC 2.7.1.148). Catalysed by 4-diphosphocytidyl-2-C-methyl-D-erythritol kinase: G7Y29_03350.
(5) 2-Phospho-4-(cytidine 5'-diphospho)-2-C-methyl-D-erythritol <=> 2-C-Methyl-D-erythritol 2,4-cyclodiphosphate. 2-Phospho-4-(cytidine 5'-diphospho)-2-C-methyl-D-erythritol <=> 2-C-Methyl-D-erythritol 2,4-cyclodiphosphate + CMP (R05637, EC 4.6.1.12). Catalysed by 2-C-methyl-D-erythritol 2,4-cyclodiphosphate synthase: G7Y29_09085.
(6) 2-C-Methyl-D-erythritol 2,4-cyclodiphosphate <=> 1-Hydroxy-2-methyl-2-butenyl 4-diphosphate. 2-C-Methyl-D-erythritol 2,4-cyclodiphosphate + 2 Reduced ferredoxin <=> 1-Hydroxy-2-methyl-2-butenyl 4-diphosphate + H2O + 2 Oxidized ferredoxin (R08689, EC 1.17.7.1). Catalysed by (E)-4-hydroxy-3-methylbut-2-enyl-diphosphate synthase: ispG (G7Y29_06785). Alternatively: 1-Hydroxy-2-methyl-2-butenyl 4-diphosphate + H2O + Oxidized flavodoxin <=> 2-C-Methyl-D-erythritol 2,4-cyclodiphosphate + Reduced flavodoxin (R10859, EC 1.17.7.3). Catalysed by (E)-4-hydroxy-3-methylbut-2-enyl-diphosphate synthase: ispG.
(7) 1-Hydroxy-2-methyl-2-butenyl 4-diphosphate <=> Isopentenyl diphosphate. 1-Hydroxy-2-methyl-2-butenyl 4-diphosphate + 2 Reduced ferredoxin + 2 H+ <=> Isopentenyl diphosphate + 2 Oxidized ferredoxin + H2O (R05884, EC 1.17.7.4). Catalysed by 4-hydroxy-3-methylbut-2-en-1-yl diphosphate reductase: G7Y29_03740.
(8) Isopentenyl diphosphate <=> Dimethylallyl diphosphate. Reaction R01123. No gene is listed for this step.

[Reaction sequence 44 (genes listed for only part of it)]
(1) Chorismate <=> Isochorismate (R01717, EC 5.4.4.2). Catalysed by isochorismate synthase: G7Y29_04665.
(2) Isochorismate <=> 2-Succinyl-5-enolpyruvyl-6-hydroxy-3-cyclohexene-1-carboxylate. Isochorismate + 2-Oxoglutarate <=> 2-Succinyl-5-enolpyruvyl-6-hydroxy-3-cyclohexene-1-carboxylate + CO2 (R08165, EC 2.2.1.9). Catalysed by 2-succinyl-5-enolpyruvyl-6-hydroxy-3-cyclohexene-1-carboxylate synthase: G7Y29_01380.
(3) 2-Succinyl-5-enolpyruvyl-6-hydroxy-3-cyclohexene-1-carboxylate <=> (1R,6R)-6-Hydroxy-2-succinylcyclohexa-2,4-diene-1-carboxylate. Reaction R08166. No gene is listed for this step.
(4) (1R,6R)-6-Hydroxy-2-succinylcyclohexa-2,4-diene-1-carboxylate <=> 2-Succinylbenzoate. 2-Succinylbenzoate + H2O <=> (1R,6R)-6-Hydroxy-2-succinylcyclohexa-2,4-diene-1-carboxylate (R04031, EC 4.2.1.113). Catalysed by o-succinylbenzoate synthase: G7Y29_01365.
(5) 2-Succinylbenzoate <=> 2-Succinylbenzoyl-CoA. ATP + 2-Succinylbenzoate + CoA <=> AMP + Diphosphate + 2-Succinylbenzoyl-CoA (R04030, EC 6.2.1.26). Catalysed by o-succinylbenzoate---CoA ligase: G7Y29_01355.
(6) 2-Succinylbenzoyl-CoA <=> 1,4-Dihydroxy-2-naphthoyl-CoA. 2-Succinylbenzoyl-CoA <=> 1,4-Dihydroxy-2-naphthoyl-CoA + H2O (R07263, EC 4.1.3.36). Catalysed by naphthoate synthase: G7Y29_01360.
(7) 1,4-Dihydroxy-2-naphthoyl-CoA <=> 1,4-Dihydroxy-2-naphthoate. Reaction R07262. No gene is listed for this step.
(8) 1,4-Dihydroxy-2-naphthoate + all-trans-Polyprenyl diphosphate <=> Demethylmenaquinol. all-trans-Polyprenyl diphosphate + 1,4-Dihydroxy-2-naphthoate <=> Demethylmenaquinol + Diphosphate + CO2 (R10757, EC 2.5.1.74). Catalysed by 1,4-dihydroxy-2-naphthoate polyprenyltransferase: G7Y29_01340.
(9) Demethylmenaquinol <=> Menaquinol. Demethylmenaquinol + S-Adenosyl-L-methionine <=> Menaquinol + S-Adenosyl-L-homocysteine (R09736, EC 2.1.1.163). Catalysed by demethylmenaquinone methyltransferase / 2-methoxy-6-polyprenyl-1,4-benzoquinol methylase: G7Y29_01395.

[Reaction sequence 45 (genes listed for only part of it)]
(1) Phosphoenolpyruvate + D-Erythrose 4-phosphate <=> 2-Dehydro-3-deoxy-D-arabino-heptonate 7-phosphate. Phosphoenolpyruvate + D-Erythrose 4-phosphate + H2O <=> 2-Dehydro-3-deoxy-D-arabino-heptonate 7-phosphate + Orthophosphate (R01826, EC 2.5.1.54). Catalysed by 3-deoxy-7-phosphoheptulonate synthase: G7Y29_07370.
(2) 2-Dehydro-3-deoxy-D-arabino-heptonate 7-phosphate <=> 3-Dehydroquinate. 2-Dehydro-3-deoxy-D-arabino-heptonate 7-phosphate <=> 3-Dehydroquinate + Orthophosphate (R03083, EC 4.2.3.4). Catalysed by 3-dehydroquinate synthase: G7Y29_05915.
(3) 3-Dehydroquinate <=> 3-Dehydroshikimate. 3-Dehydroquinate <=> 3-Dehydroshikimate + H2O (R03084, EC 4.2.1.10). Catalysed by 3-dehydroquinate dehydratase II: aroQ (G7Y29_05910).
(4) 3-Dehydroshikimate <=> Shikimate. Reaction R02413. No gene is listed for this step.
(5) Shikimate <=> Shikimate 3-phosphate. ATP + Shikimate <=> ADP + Shikimate 3-phosphate (R02412, EC 2.7.1.71). Catalysed by shikimate kinase: G7Y29_05920.
(6) Shikimate 3-phosphate <=> 5-O-(1-Carboxyvinyl)-3-phosphoshikimate. Phosphoenolpyruvate + Shikimate 3-phosphate <=> Orthophosphate + 5-O-(1-Carboxyvinyl)-3-phosphoshikimate (R03460, EC 2.5.1.19). Catalysed by 3-phosphoshikimate 1-carboxyvinyltransferase: aroA (G7Y29_02575).
(7) 5-O-(1-Carboxyvinyl)-3-phosphoshikimate <=> Chorismate. 5-O-(1-Carboxyvinyl)-3-phosphoshikimate <=> Chorismate + Orthophosphate (R01714, EC 4.2.3.5). Catalysed by chorismate synthase: aroC (G7Y29_05925).

[Reaction sequence 46]
(1) L-Glutamine <=> Carbamoyl phosphate. 2 ATP + L-Glutamine + HCO3- + H2O <=> 2 ADP + Orthophosphate + L-Glutamate + Carbamoyl phosphate (R00575, EC 6.3.5.5). Catalysed by carbamoyl-phosphate synthase large subunit: carB (G7Y29_05835); carbamoyl-phosphate synthase small subunit: carA (G7Y29_05840).
(2) Carbamoyl phosphate <=> N-Carbamoyl-L-aspartate. Carbamoyl phosphate + L-Aspartate <=> Orthophosphate + N-Carbamoyl-L-aspartate (R01397, EC 2.1.3.2). Catalysed by aspartate carbamoyltransferase catalytic subunit: G7Y29_05850.
(3) N-Carbamoyl-L-aspartate <=> (S)-Dihydroorotate. (S)-Dihydroorotate + H2O <=> N-Carbamoyl-L-aspartate (R01993, EC 3.5.2.3). Catalysed by dihydroorotase: G7Y29_05845.
(4) (S)-Dihydroorotate <=> Orotate. (S)-Dihydroorotate + Quinone <=> Orotate + Hydroquinone (R01868, EC 1.3.5.2). Catalysed by dihydroorotate dehydrogenase: G7Y29_05505.
(5) Orotate + 5-Phospho-alpha-D-ribose 1-diphosphate <=> Orotidine 5'-phosphate. Orotidine 5'-phosphate + Diphosphate <=> Orotate + 5-Phospho-alpha-D-ribose 1-diphosphate (R01870, EC 2.4.2.10). Catalysed by orotate phosphoribosyltransferase: G7Y29_09510.
(6) Orotidine 5'-phosphate <=> UMP. Orotidine 5'-phosphate <=> UMP + CO2 (R00965, EC 4.1.1.23). Catalysed by orotidine-5'-phosphate decarboxylase: pyrF (G7Y29_05830).

[Reaction sequence 47 (genes listed for only part of it)]
(1) Sulfur-carrier protein <=> Adenylyl-[sulfur-carrier protein]. Reaction R07459. No gene is listed for this step.
(2) Adenylyl-[sulfur-carrier protein] <=> Thiocarboxy-[sulfur-carrier protein]. Reaction R07461. No gene is listed for this step.
(3) New starting compound: Glycine <=> Iminoglycine. Glycine + Oxygen <=> Iminoglycine + Hydrogen peroxide (R07463, EC 1.4.3.19). Catalysed by glycine oxidase: thiO (G7Y29_02775).
(4) 1-Deoxy-D-xylulose 5-phosphate + Iminoglycine + Thiocarboxy-[sulfur-carrier protein] <=> 2-[(2R,5Z)-2-Carboxy-4-methylthiazol-5(2H)-ylidene]ethyl phosphate. 1-Deoxy-D-xylulose 5-phosphate + Iminoglycine + Thiocarboxy-[sulfur-carrier protein] <=> 2-[(2R,5Z)-2-Carboxy-4-methylthiazol-5(2H)-ylidene]ethyl phosphate + Sulfur-carrier protein + 2 H2O (R10247, EC 2.8.1.10). Catalysed by thiazole synthase: G7Y29_02765.
(5) 2-[(2R,5Z)-2-Carboxy-4-methylthiazol-5(2H)-ylidene]ethyl phosphate <=> 2-(2-Carboxy-4-methylthiazol-5-yl)ethyl phosphate. Reaction R09977. No gene is listed for this step.
(6) New starting compound: Aminoimidazole ribotide <=> 4-Amino-2-methyl-5-(phosphooxymethyl)pyrimidine. Aminoimidazole ribotide + S-Adenosyl-L-methionine <=> 4-Amino-2-methyl-5-(phosphooxymethyl)pyrimidine + 5'-Deoxyadenosine + L-Methionine + Formate + CO (R03472, EC 4.1.99.17). Catalysed by phosphomethylpyrimidine synthase: thiC (G7Y29_02800).
(7) 4-Amino-2-methyl-5-(phosphooxymethyl)pyrimidine <=> 4-Amino-5-hydroxymethyl-2-methylpyrimidine diphosphate. ATP + 4-Amino-2-methyl-5-(phosphooxymethyl)pyrimidine <=> ADP + 4-Amino-5-hydroxymethyl-2-methylpyrimidine diphosphate (R04509, EC 2.7.4.7). Catalysed by hydroxymethylpyrimidine kinase / phosphomethylpyrimidine kinase / thiamine-phosphate diphosphorylase: G7Y29_01630.
(8) 4-Amino-5-hydroxymethyl-2-methylpyrimidine diphosphate + 2-(2-Carboxy-4-methylthiazol-5-yl)ethyl phosphate <=> Thiamin monophosphate. 4-Amino-5-hydroxymethyl-2-methylpyrimidine diphosphate + 2-(2-Carboxy-4-methylthiazol-5-yl)ethyl phosphate <=> Thiamin monophosphate + Diphosphate + CO2 (R10712, EC 2.5.1.3). Catalysed by thiamine-phosphate pyrophosphorylase: G7Y29_02790; hydroxymethylpyrimidine kinase / phosphomethylpyrimidine kinase / thiamine-phosphate diphosphorylase: G7Y29_01630.
(9) Thiamin monophosphate <=> Thiamin diphosphate. ATP + Thiamin monophosphate <=> ADP + Thiamin diphosphate (R00617, EC 2.7.4.16). Catalysed by thiamine-monophosphate kinase: G7Y29_04855.

[Reaction sequence 48 (genes listed for only part of it)]
(1) D-Glucose 1-phosphate <=> ADP-glucose. ATP + D-Glucose 1-phosphate <=> Diphosphate + ADP-glucose (R00948, EC 2.7.7.27). Catalysed by glucose-1-phosphate adenylyltransferase: glgC (G7Y29_04075).
(2) ADP-glucose <=> Amylose. Reaction R02421. No gene is listed for this step.
(3) Amylose <=> Starch (R02110, EC 2.4.1.18). Catalysed by 1,4-alpha-glucan branching enzyme: glgB (G7Y29_04375).
(4) Starch <=> Maltodextrin. Starch + n H2O <=> (n+1) Maltodextrin (R11261, EC 3.2.1.68). Catalysed by isoamylase: glgX (G7Y29_07110).
(5) Maltodextrin <=> 1-alpha-D-[(1->4)-alpha-D-Glucosyl](n-1)-alpha-D-glucopyranoside (R01824, EC 5.4.99.15). Catalysed by (1->4)-alpha-D-glucan 1-alpha-D-glucosylmutase: treY (G7Y29_07125).
(6) 1-alpha-D-[(1->4)-alpha-D-Glucosyl](n-1)-alpha-D-glucopyranoside <=> alpha,alpha-Trehalose. 1-alpha-D-[(1->4)-alpha-D-Glucosyl](n-1)-alpha-D-glucopyranoside + H2O <=> alpha,alpha-Trehalose + Maltodextrin (R11256, EC 3.2.1.141). Catalysed by maltooligosyltrehalose trehalohydrolase: treZ (G7Y29_07150).

[Reaction sequence 49]
(1) Acetyl-CoA <=> Malonyl-CoA. ATP + Acetyl-CoA + HCO3- <=> ADP + Orthophosphate + Malonyl-CoA (R00742, EC 6.4.1.2). Catalysed by acetyl-CoA/propionyl-CoA/long-chain acyl-CoA carboxylase, biotin carboxylase, biotin carboxyl carrier protein: G7Y29_02210, G7Y29_03370.
(2) Malonyl-CoA <=> Malonyl-[acyl-carrier protein]. Malonyl-CoA + Acyl-carrier protein <=> CoA + Malonyl-[acyl-carrier protein] (R01626, EC 2.3.1.-). Catalysed by fatty acid synthase, bacteria type: G7Y29_02400.
(3) From the substrate of step 1: Acetyl-CoA <=> Acetyl-[acyl-carrier protein]. Acetyl-CoA + Acyl-carrier protein <=> CoA + Acetyl-[acyl-carrier protein] (R01624, EC 2.3.1.-). Catalysed by fatty acid synthase, bacteria type: G7Y29_02400.
(4) Acetyl-[acyl-carrier protein] + Malonyl-[acyl-carrier protein] <=> Acetoacetyl-[acp]. Reaction R04355 (G7Y29_02400), as in step 1 of reaction sequence 1.

[Reaction sequence 50 (genes listed for only part of it)]
(1) AMP <=> IMP. Reaction R00181. No gene is listed for this step.
(2) IMP <=> Inosine. IMP + H2O <=> Inosine + Orthophosphate (R01126, EC 3.1.3.5). Catalysed by 5'-nucleotidase: G7Y29_03890.
(3) From the substrate of step 1: AMP <=> Adenosine. AMP + H2O <=> Adenosine + Orthophosphate (R00183, EC 3.1.3.5). Catalysed by 5'-nucleotidase: G7Y29_03890.
(4) Adenosine <=> Inosine. Adenosine + H2O <=> Inosine + Ammonia (R01560, EC 3.5.4.4). Catalysed by purine-nucleoside/S-methyl-5'-thioadenosine phosphorylase / adenosine deaminase: pgeF (G7Y29_07265).
(5) Inosine <=> Hypoxanthine. Inosine + Orthophosphate <=> Hypoxanthine + alpha-D-Ribose 1-phosphate (R01863, EC 2.4.2.1). Catalysed by purine-nucleoside/S-methyl-5'-thioadenosine phosphorylase / adenosine deaminase: pgeF.
(6) Hypoxanthine <=> Xanthine. Reaction R01768 or R01769. No gene is listed for this step.
(7) Xanthine <=> Urate. Reaction R02103 or R02107. No gene is listed for this step.

[Reaction sequence 51]
(1) Chorismate <=> Prephenate (R01715, EC 5.4.99.5). Catalysed by chorismate mutase: G7Y29_03140.
(2) Prephenate <=> Phenylpyruvate. Prephenate <=> Phenylpyruvate + H2O + CO2 (R01373, EC 4.2.1.51). Catalysed by prephenate dehydratase: pheA (G7Y29_10045).
(3) Phenylpyruvate <=> L-Phenylalanine. L-Phenylalanine + 2-Oxoglutarate <=> Phenylpyruvate + L-Glutamate (R00694, EC 2.6.1.9). Catalysed by histidinol-phosphate aminotransferase: G7Y29_00500, G7Y29_07080.

[Reaction sequence 52]
(1) Chorismate <=> Prephenate. Reaction R01715 (G7Y29_03140), as in step 1 of reaction sequence 51.
(2) Prephenate <=> 3-(4-Hydroxyphenyl)pyruvate. Prephenate + NAD+ <=> 3-(4-Hydroxyphenyl)pyruvate + CO2 + NADH + H+ (R01728, EC 1.3.1.12). Catalysed by prephenate dehydrogenase: G7Y29_00530.
(3) 3-(4-Hydroxyphenyl)pyruvate <=> L-Tyrosine. L-Tyrosine + 2-Oxoglutarate <=> 3-(4-Hydroxyphenyl)pyruvate + L-Glutamate (R00734, EC 2.6.1.9). Catalysed by histidinol-phosphate aminotransferase: G7Y29_00500, G7Y29_07080.

[Reaction sequence 53]
(1) Dimethylallyl diphosphate + Isopentenyl diphosphate <=> Geranyl diphosphate. Dimethylallyl diphosphate + Isopentenyl diphosphate <=> Diphosphate + Geranyl diphosphate (R01658, EC 2.5.1.1). Catalysed by geranylgeranyl diphosphate synthase, type I: G7Y29_07350.
(2) Geranyl diphosphate + Isopentenyl diphosphate <=> trans,trans-Farnesyl diphosphate. Geranyl diphosphate + Isopentenyl diphosphate <=> Diphosphate + trans,trans-Farnesyl diphosphate (R02003, EC 2.5.1.10). Catalysed by geranylgeranyl diphosphate synthase, type I: G7Y29_07350.
(3) trans,trans-Farnesyl diphosphate + Isopentenyl diphosphate <=> Geranylgeranyl diphosphate. trans,trans-Farnesyl diphosphate + Isopentenyl diphosphate <=> Diphosphate + Geranylgeranyl diphosphate (R02061, EC 2.5.1.29). Catalysed by geranylgeranyl diphosphate synthase, type I: G7Y29_07350.

[Reaction sequence 54 (genes listed for only part of it)]
(1) UMP <=> UDP. ATP + UMP <=> ADP + UDP (R00158, EC 2.7.4.22). Catalysed by uridylate kinase: G7Y29_06830.
(2) UDP <=> UTP. ATP + UDP <=> ADP + UTP (R00156, EC 2.7.4.6). Catalysed by nucleoside-diphosphate kinase: ndk.
(3) UTP <=> CTP. Reaction R00571 or R00573. No gene is listed for this step.
(4) CTP <=> CDP. ATP + CDP <=> ADP + CTP (R00570, EC 2.7.4.6). Catalysed by nucleoside-diphosphate kinase: ndk.

[Reaction sequence 55 (genes listed for only part of it)]
(1) L-Aspartate <=> Iminoaspartate. Reaction R00481 or R07410 or R07407. No gene is listed for this step.
(2) Iminoaspartate <=> Quinolinate. Reaction R04292. No gene is listed for this step.
(3) Quinolinate <=> Nicotinate D-ribonucleotide. Nicotinate D-ribonucleotide + Diphosphate + CO2 <=> Quinolinate + 5-Phospho-alpha-D-ribose 1-diphosphate (R03348, EC 2.4.2.19). Catalysed by nicotinate-nucleotide pyrophosphorylase (carboxylating): G7Y29_09485.
(4) Nicotinate D-ribonucleotide <=> Deamino-NAD+. ATP + Nicotinate D-ribonucleotide <=> Diphosphate + Deamino-NAD+ (R03005, EC 2.7.7.18). Catalysed by nicotinate-nucleotide adenylyltransferase: G7Y29_08195.
(5) Deamino-NAD+ <=> NAD+. ATP + Deamino-NAD+ + Ammonia <=> AMP + Diphosphate + NAD+ (R00189, EC 6.3.1.5). Catalysed by NAD+ synthase: nadE (G7Y29_08715).

[Reaction sequence 56 (genes listed for only part of it)]
(1) Sulfate <=> Adenylyl sulfate. ATP + Sulfate <=> Diphosphate + Adenylyl sulfate (R00529, EC 2.7.7.4). Catalysed by sulfate adenylyltransferase subunit 1: G7Y29_09635; sulfate adenylyltransferase subunit 2: G7Y29_09640.
(2) Adenylyl sulfate <=> 3'-Phosphoadenylyl sulfate. Reaction R00509. No gene is listed for this step.
(3) 3'-Phosphoadenylyl sulfate <=> Sulfite. Thioredoxin + 3'-Phosphoadenylyl sulfate <=> Thioredoxin disulfide + Sulfite + Adenosine 3',5'-bisphosphate (R02021, EC 1.8.4.8). Catalysed by phosphoadenosine phosphosulfate reductase: G7Y29_09645.
(4) Sulfite <=> Hydrogen sulfide. Hydrogen sulfide + 6 Oxidized ferredoxin + 3 H2O <=> Sulfite + 6 Reduced ferredoxin + 6 H+ (R00859, EC 1.8.7.1). Catalysed by sulfite reductase (ferredoxin): G7Y29_09655.

[Reaction sequence 57 (genes listed for only part of it)]
(1) Pyruvate <=> (R)-2-Methylmalate. Reaction R07399. No gene is listed for this step.
(2) (R)-2-Methylmalate <=> 2-Methylmaleate. (R)-2-Methylmalate <=> 2-Methylmaleate + H2O (R03896, EC 4.2.1.35). Catalysed by 3-isopropylmalate/(R)-2-methylmalate dehydratase large subunit: leuC; 3-isopropylmalate/(R)-2-methylmalate dehydratase small subunit: leuD.
(3) 2-Methylmaleate <=> D-erythro-3-Methylmalate. 2-Methylmaleate + H2O <=> D-erythro-3-Methylmalate (R03898, EC 4.2.1.35). Catalysed by 3-isopropylmalate/(R)-2-methylmalate dehydratase large subunit: leuC; 3-isopropylmalate/(R)-2-methylmalate dehydratase small subunit: leuD.
(4) D-erythro-3-Methylmalate <=> 2-Oxobutanoate. 2-Oxobutanoate + CO2 + NADH + H+ <=> D-erythro-3-Methylmalate + NAD+ (R00994, EC 1.1.1.85). Catalysed by 3-isopropylmalate dehydrogenase: G7Y29_04640.

[Reaction sequence 58 (genes listed for only part of it)]
(1) 5-(2-Hydroxyethyl)-4-methylthiazole <=> 4-Methyl-5-(2-phosphooxyethyl)thiazole. Reaction R04448. No gene is listed for this step.
(2) New starting compound: 4-Amino-5-hydroxymethyl-2-methylpyrimidine <=> 4-Amino-2-methyl-5-(phosphooxymethyl)pyrimidine. ATP + 4-Amino-5-hydroxymethyl-2-methylpyrimidine <=> ADP + 4-Amino-2-methyl-5-(phosphooxymethyl)pyrimidine (R03471, EC 2.7.1.49). Catalysed by hydroxymethylpyrimidine kinase / phosphomethylpyrimidine kinase / thiamine-phosphate diphosphorylase: G7Y29_01630.
(3) 4-Amino-2-methyl-5-(phosphooxymethyl)pyrimidine <=> 4-Amino-5-hydroxymethyl-2-methylpyrimidine diphosphate. Reaction R04509 (G7Y29_01630), as in step 7 of reaction sequence 47.
(4) 4-Amino-5-hydroxymethyl-2-methylpyrimidine diphosphate + 4-Methyl-5-(2-phosphooxyethyl)thiazole <=> Thiamin monophosphate. 4-Amino-5-hydroxymethyl-2-methylpyrimidine diphosphate + 4-Methyl-5-(2-phosphooxyethyl)thiazole <=> Diphosphate + Thiamin monophosphate (R03223, EC 2.5.1.3). Catalysed by thiamine-phosphate pyrophosphorylase: G7Y29_02790; hydroxymethylpyrimidine kinase / phosphomethylpyrimidine kinase / thiamine-phosphate diphosphorylase: G7Y29_01630.

[Reaction sequence 59 (genes listed for only part of it)]
(1) L-Methionine <=> S-Adenosyl-L-methionine. Orthophosphate + Diphosphate + S-Adenosyl-L-methionine <=> ATP + L-Methionine + H2O (R00177, EC 2.5.1.6). Catalysed by S-adenosylmethionine synthetase: G7Y29_05805.
(2) S-Adenosyl-L-methionine <=> S-Adenosyl-L-homocysteine. Reaction R04858. No gene is listed for this step.
(3) S-Adenosyl-L-homocysteine <=> L-Homocysteine. S-Adenosyl-L-homocysteine + H2O <=> Adenosine + L-Homocysteine (R00192, EC 3.13.2.1). Catalysed by adenosylhomocysteinase: G7Y29_02515.
(4) L-Serine + L-Homocysteine <=> L-Cystathionine. Reaction R01290. No gene is listed for this step.

[Reaction sequence 60]
(1) Starch <=> D-Glucose 1-phosphate. Starch + Orthophosphate <=> Amylose + D-Glucose 1-phosphate (R02111, EC 2.4.1.1). Catalysed by glycogen phosphorylase: G7Y29_07000; 4-alpha-glucanotransferase: malQ (G7Y29_08045).
(2) D-Glucose 1-phosphate <=> D-Glucose 6-phosphate (R08639, EC 5.4.2.2). Catalysed by phosphoglucomutase: G7Y29_08750.

[Reaction sequence 61 (genes listed for only part of it)]
(1) GMP <=> Guanosine. GMP + H2O <=> Guanosine + Orthophosphate (R01227, EC 3.1.3.5). Catalysed by 5'-nucleotidase: G7Y29_03890.
(2) Guanosine <=> Guanine. Guanosine + Orthophosphate <=> Guanine + alpha-D-Ribose 1-phosphate (R02147, EC 2.4.2.1). Catalysed by purine-nucleoside/S-methyl-5'-thioadenosine phosphorylase / adenosine deaminase: pgeF.
(3) Guanine <=> Xanthine. Reaction R01676. No gene is listed for this step.
(4) Xanthine <=> Urate. Reaction R02103 or R02107. No gene is listed for this step.

[Further reactions]
- Palmitoyl-CoA <=> trans-Hexadec-2-enoyl-CoA. Palmitoyl-CoA + FAD <=> trans-Hexadec-2-enoyl-CoA + FADH2 (R01279, EC 1.3.3.6). Catalysed by acyl-CoA oxidase: G7Y29_07505.
- (S)-3-Hydroxyhexadecanoyl-CoA <=> 3-Oxopalmitoyl-CoA. (S)-3-Hydroxyhexadecanoyl-CoA + NAD+ <=> 3-Oxopalmitoyl-CoA + NADH + H+ (R04737, EC 1.1.1.35). Catalysed by 3-hydroxyacyl-CoA dehydrogenase: G7Y29_04715; 3-hydroxyacyl-CoA dehydrogenase: G7Y29_08270.
- Tetradecanoyl-CoA <=> trans-Tetradec-2-enoyl-CoA. Tetradecanoyl-CoA + FAD <=> trans-Tetradec-2-enoyl-CoA + FADH2 (R03990, EC 1.3.3.6). Catalysed by acyl-CoA oxidase: G7Y29_07505.
- (S)-3-Hydroxytetradecanoyl-CoA <=> 3-Oxotetradecanoyl-CoA. (S)-3-Hydroxytetradecanoyl-CoA + NAD+ <=> 3-Oxotetradecanoyl-CoA + NADH (R04739, EC 1.1.1.35). Catalysed by 3-hydroxyacyl-CoA dehydrogenase: G7Y29_04715; 3-hydroxyacyl-CoA dehydrogenase: G7Y29_08270.
- Lauroyl-CoA <=> 2-trans-Dodecenoyl-CoA. Lauroyl-CoA + FAD <=> 2-trans-Dodecenoyl-CoA + FADH2 (R03857, EC 1.3.3.6). Catalysed by acyl-CoA oxidase: G7Y29_07505.
- (S)-3-Hydroxydodecanoyl-CoA <=> 3-Oxododecanoyl-CoA. (S)-3-Hydroxydodecanoyl-CoA + NAD+ <=> 3-Oxododecanoyl-CoA + NADH + H+ (R04741, EC 1.1.1.35). Catalysed by 3-hydroxyacyl-CoA dehydrogenase: G7Y29_04715; 3-hydroxyacyl-CoA dehydrogenase: G7Y29_08270.
- Decanoyl-CoA <=> trans-Dec-2-enoyl-CoA. Decanoyl-CoA + FAD <=> trans-Dec-2-enoyl-CoA + FADH2 (R04754, EC 1.3.3.6). Catalysed by acyl-CoA oxidase: G7Y29_07505.
- (S)-Hydroxydecanoyl-CoA <=> 3-Oxodecanoyl-CoA. (S)-Hydroxydecanoyl-CoA + NAD+ <=> 3-Oxodecanoyl-CoA + NADH + H+ (R04743, EC 1.1.1.35). Catalysed by 3-hydroxyacyl-CoA dehydrogenase: G7Y29_04715; 3-hydroxyacyl-CoA dehydrogenase: G7Y29_08270.
- Octanoyl-CoA <=> trans-Oct-2-enoyl-CoA. Octanoyl-CoA + FAD <=> trans-Oct-2-enoyl-CoA + FADH2 (R03777, EC 1.3.3.6). Catalysed by acyl-CoA oxidase: G7Y29_07505.
- (S)-3-Hydroxyoctanoyl-CoA <=> 3-Oxooctanoyl-CoA. (S)-3-Hydroxyoctanoyl-CoA + NAD+ <=> 3-Oxooctanoyl-CoA + NADH + H+ (R04745, EC 1.1.1.35). Catalysed by 3-hydroxyacyl-CoA dehydrogenase: G7Y29_04715; 3-hydroxyacyl-CoA dehydrogenase: G7Y29_08270.
- Hexanoyl-CoA <=> trans-Hex-2-enoyl-CoA. Hexanoyl-CoA + FAD <=> trans-Hex-2-enoyl-CoA + FADH2 (R04751, EC 1.3.3.6). Catalysed by acyl-CoA oxidase: G7Y29_07505.
- (S)-Hydroxyhexanoyl-CoA <=> 3-Oxohexanoyl-CoA. (S)-Hydroxyhexanoyl-CoA + NAD+ <=> 3-Oxohexanoyl-CoA + NADH + H+ (R04748, EC 1.1.1.35). Catalysed by 3-hydroxyacyl-CoA dehydrogenase: G7Y29_04715; 3-hydroxyacyl-CoA dehydrogenase: G7Y29_08270.
- 3-Oxohexanoyl-CoA <=> Butanoyl-CoA + Acetyl-CoA. Acetyl-CoA + Butanoyl-CoA <=> CoA + 3-Oxohexanoyl-CoA (R01177, EC 2.3.1.9). Catalysed by acetyl-CoA C-acetyltransferase: G7Y29_07510, G7Y29_08275.
- Butanoyl-CoA <=> Crotonoyl-CoA. Butanoyl-CoA + FAD <=> FADH2 + Crotonoyl-CoA (R01175, EC 1.3.3.6). Catalysed by acyl-CoA oxidase: G7Y29_07505.
- (S)-3-Hydroxybutanoyl-CoA <=> Acetoacetyl-CoA. (S)-3-Hydroxybutanoyl-CoA + NAD+ <=> Acetoacetyl-CoA + NADH + H+ (R01975, EC 1.1.1.35). Catalysed by 3-hydroxyacyl-CoA dehydrogenase: G7Y29_04715; 3-hydroxyacyl-CoA dehydrogenase: G7Y29_08270.
- Acetoacetyl-CoA <=> Acetyl-CoA. 2 Acetyl-CoA <=> CoA + Acetoacetyl-CoA (R00238, EC 2.3.1.9). Catalysed by acetyl-CoA C-acetyltransferase: G7Y29_07510, G7Y29_08275.
- Propenoyl-CoA <=> Propanoyl-CoA. Propanoyl-CoA + NADP+ <=> Propenoyl-CoA + NADPH + H+ (R00919, EC 1.3.1.-). Catalysed by acrylyl-CoA reductase (NADPH): G7Y29_10465.

Name of this pathway: Metabolic pathways - Corynebacterium qintianiae
KEGG pathway cqn01100
